Galactose metabolism - Staphylococcus aureus RF122
KEGG pathway sab00052
Organism: Staphylococcus aureus RF122 (Prokaryotes > Bacteria > Bacilli > Staphylococcus)
Projected from a reference pathway through KEGG orthologs, so not all of it need apply to this organism.
Class: Metabolism > Carbohydrate metabolism

Galactose degradation, Leloir pathway, galactose => alpha-D-glucose-1P (module M00632, partly present)
1) D-Galactose <=> alpha-D-Galactose (R10619, EC 5.1.3.3). Catalysed by aldose 1-epimerase: SAB2215c.
2) alpha-D-Galactose => alpha-D-Galactose 1-phosphate. Reaction R01092. No gene is listed for this step.
3) alpha-D-Galactose 1-phosphate + UDP-glucose <=> UDP-alpha-D-galactose + D-Glucose 1-phosphate. Reaction R00955. No gene is listed for this step.
4) UDP-alpha-D-galactose <=> UDP-glucose. UDP-glucose <=> UDP-alpha-D-galactose (R00291, EC 5.1.3.2). Catalysed by UDP-glucose 4-epimerase: SAB0067.

Further reactions
  D-Tagatose 6-phosphate <=> D-Tagatose 1,6-bisphosphate. D-Tagatose 6-phosphate + ATP <=> D-Tagatose 1,6-bisphosphate + ADP (R03236, EC 2.7.1.11, 2.7.1.144). Catalysed by 6-phosphofructokinase 1: pfkA (SAB1557c); tagatose 6-phosphate kinase: lacC (SAB2074c).
  D-Tagatose 1,6-bisphosphate <=> Glycerone phosphate + D-Glyceraldehyde 3-phosphate (R01069, EC 4.1.2.40). Catalysed by tagatose 1,6-diphosphate aldolase: lacD (SAB2073c).
  D-Tagatose 6-phosphate <=> D-Tagatose 1,6-bisphosphate. CTP + D-Tagatose 6-phosphate <=> CDP + D-Tagatose 1,6-bisphosphate (R03237, EC 2.7.1.11). Catalysed by 6-phosphofructokinase 1: pfkA.
  D-Tagatose 6-phosphate <=> D-Tagatose 1,6-bisphosphate. UTP + D-Tagatose 6-phosphate <=> UDP + D-Tagatose 1,6-bisphosphate (R03238, EC 2.7.1.11). Catalysed by 6-phosphofructokinase 1: pfkA.
  D-Tagatose 6-phosphate <=> D-Tagatose 1,6-bisphosphate. ITP + D-Tagatose 6-phosphate <=> IDP + D-Tagatose 1,6-bisphosphate (R03239, EC 2.7.1.11). Catalysed by 6-phosphofructokinase 1: pfkA.
  Galactitol => Galactitol 1-phosphate. Galactitol + Protein N(pi)-phospho-L-histidine <=> Galactitol 1-phosphate + Protein histidine (R05570, EC 2.7.1.200). Catalysed by galactitol PTS system EIIA component: SAB0184; galactitol PTS system EIIB component: SAB0185; galactitol PTS system EIIC component: SAB0186.
  alpha-D-Glucose <=> alpha-D-Glucose 6-phosphate. ATP + alpha-D-Glucose <=> ADP + alpha-D-Glucose 6-phosphate (R01786, EC 2.7.1.2). Catalysed by glucokinase: glkA (SAB1419c).
  Lactose => Lactose 6'-phosphate. Protein N(pi)-phospho-L-histidine + Lactose <=> Protein histidine + Lactose 6'-phosphate (R04393, EC 2.7.1.207). Catalysed by lactose PTS system EIIA component: lacF (SAB2072c); lactose PTS system EIICB component: lacE (SAB2071c).
  Lactose 6'-phosphate => D-Galactose 6-phosphate. Lactose 6'-phosphate + H2O <=> beta-D-Glucose + D-Galactose 6-phosphate (R03256, EC 3.2.1.85). Catalysed by 6-phospho-beta-galactosidase: lacG (SAB2070c).
  D-Galactose 6-phosphate <=> D-Tagatose 6-phosphate (R03240, EC 5.3.1.26). Catalysed by galactose-6-phosphate isomerase: lacB (SAB2075c), lacA (SAB2076c).
  Sucrose => D-Glucose + D-Fructose. Sucrose + H2O <=> D-Fructose + D-Glucose (R00801, EC 3.2.1.20, 3.2.1.26). Catalysed by alpha-glucosidase: malA (SAB1368c); beta-fructofuranosidase: scrB (SAB1925c).
  Raffinose => Melibiose. Raffinose + H2O <=> Melibiose + D-Fructose (R02410, EC 3.2.1.26). Catalysed by beta-fructofuranosidase: scrB.
  Stachyose => D-Gal alpha 1->6D-Gal alpha 1->6D-Glucose. Stachyose + H2O <=> D-Gal alpha 1->6D-Gal alpha 1->6D-Glucose + D-Fructose (R03635, EC 3.2.1.26). Catalysed by beta-fructofuranosidase: scrB.
  D-Glucose 1-phosphate <=> UDP-glucose. UTP + D-Glucose 1-phosphate <=> Diphosphate + UDP-glucose (R00289, EC 2.7.7.9). Catalysed by UTP--glucose-1-phosphate uridylyltransferase: gtaB (SAB2374c).
  D-Glucose 1-phosphate <=> alpha-D-Glucose 6-phosphate (R00959, EC 5.4.2.2). Catalysed by phosphoglucomutase: SAB2371.

Compounds on the reference map, across all species
UDP-glucose; D-Glucose; UDP-alpha-D-galactose; D-Fructose 6-phosphate; Sucrose; D-Fructose; D-Glucose 1-phosphate; Glycerone phosphate; Glycerol; D-Glyceraldehyde 3-phosphate; D-Galactose; myo-Inositol; D-Mannose; Lactose; alpha-D-Glucose; alpha-D-Galactose 1-phosphate; Raffinose; D-Glyceraldehyde; alpha-D-Glucose 6-phosphate; D-Sorbitol; D-Tagatose; D-Galactonate; alpha-D-Galactose; D-Tagatose 6-phosphate; D-Galactose 6-phosphate; N-Acetyl-D-galactosamine; 2-Dehydro-3-deoxy-D-galactonate; alpha-D-Galactosyl-(1->3)-1D-myo-inositol; 2-Dehydro-3-deoxy-6-phospho-D-galactonate; Stachyose; Galactitol; D-Galactosamine; D-Galactono-1,5-lactone; D-Galactono-1,4-lactone; UDP-alpha-D-galactofuranose; D-Tagatose 1,6-bisphosphate; Lactose 6'-phosphate; Melibiitol; Epimelibiose; 3-beta-D-Galactosyl-sn-glycerol; Melibiose; D-Gal alpha 1->6D-Gal alpha 1->6D-Glucose; Galactan; Galactitol 1-phosphate; N-Acetyl-D-galactosamine 6-phosphate; D-Galactosamine 6-phosphate

Related pathways
  Glycolysis / Gluconeogenesis; Pentose phosphate pathway; Pentose and glucuronate interconversions; Fructose and mannose metabolism; Amino sugar and nucleotide sugar metabolism
